Vitamin B2 metabolism in Bifidobacterium pseudolongum subsp. Pseudolongum DSM 20099
Subsystem of AGORA 1.03 Bifidobacterium pseudolongum subsp. Pseudolongum DSM 20099, a genome-scale metabolic model of Bifidobacterium pseudolongum subsp. Pseudolongum DSM 20099. It holds 5 reactions and 5 genes.

1. Ferroxidase, EC 1.16.3.1
   4 Fe2+ + 4 proton + O2 => 4 Fe3+ + 2 Water  (cytosol)
   Genes: g.239965.CDS.1506

2. flavin reductase (NAD), EC 1.5.1.36, 1.5.1.41
   proton + Nicotinamide adenine dinucleotide - reduced + Riboflavin => Nicotinamide adenine dinucleotide + Reduced riboflavin  (cytosol)
   Genes: g.239965.CDS.565

3. GTP diphosphokinase, EC 2.7.6.5
   ATP + GTP => AMP + Guanosine 3-diphosphate 5-triphosphate + proton  (cytosol)
   Genes: g.239965.CDS.452 or g.239965.CDS.746

4. Riboflavin Kinase, EC 2.7.1.26
   ATP + Riboflavin => ADP + FMN + proton  (cytosol)
   Genes: g.239965.CDS.535 and g.239965.CDS.535

5. FMN Adenylyltransferase, EC 2.7.7.2
   ATP + FMN + proton => Flavin adenine dinucleotide oxidized + Diphosphate  (cytosol)
   Genes: g.239965.CDS.535 and g.239965.CDS.535

Genes: g.239965.CDS.1506, g.239965.CDS.565, g.239965.CDS.535, g.239965.CDS.452, g.239965.CDS.746